Metabolic pathways - Sporosarcina jeotgali (part 3 of 4)
KEGG pathway sjt01100
Organism: Sporosarcina jeotgali (Prokaryotes > Bacteria > Bacilli > Sporosarcina)
Genes are placed on KEGG's reference pathway by orthology. The organism may not use every step.
Only part of this genome's gene assignments is listed here.

Isoleucine biosynthesis, pyruvate => 2-oxobutanoate (module M00535, partly present)
Step 1: Pyruvate <=> (R)-2-Methylmalate. Reaction R07399.
Step 2: (R)-2-Methylmalate <=> 2-Methylmaleate. (R)-2-Methylmalate <=> 2-Methylmaleate + H2O (R03896, EC 4.2.1.35). Catalysed by 3-isopropylmalate/(R)-2-methylmalate dehydratase large subunit: leuC; 3-isopropylmalate/(R)-2-methylmalate dehydratase small subunit: leuD.
Step 3: 2-Methylmaleate <=> D-erythro-3-Methylmalate. 2-Methylmaleate + H2O <=> D-erythro-3-Methylmalate (R03898, EC 4.2.1.35). Catalysed by 3-isopropylmalate/(R)-2-methylmalate dehydratase large subunit: leuC; 3-isopropylmalate/(R)-2-methylmalate dehydratase small subunit: leuD.
Step 4: D-erythro-3-Methylmalate <=> 2-Oxobutanoate. 2-Oxobutanoate + CO2 + NADH + H+ <=> D-erythro-3-Methylmalate + NAD+ (R00994, EC 1.1.1.85). Catalysed by 3-isopropylmalate dehydrogenase: leuB.

Methionine degradation (module M00035, partly present)
Step 1: L-Methionine <=> S-Adenosyl-L-methionine. Orthophosphate + Diphosphate + S-Adenosyl-L-methionine <=> ATP + L-Methionine + H2O (R00177, EC 2.5.1.6). Catalysed by S-adenosylmethionine synthetase: metK (PGH26_10675), metK (PGH26_12940).
Step 2: S-Adenosyl-L-methionine <=> S-Adenosyl-L-homocysteine. S-Adenosyl-L-methionine + DNA cytosine <=> S-Adenosyl-L-homocysteine + 5-Methylcytosine in DNA (R04858, EC 2.1.1.37). Catalysed by DNA (cytosine-5)-methyltransferase 1: dcm (PGH26_12335).
Step 3: S-Adenosyl-L-homocysteine <=> L-Homocysteine. Reaction R00192.
Step 4: L-Serine + L-Homocysteine <=> L-Cystathionine. Reaction R01290.

Further reactions
- 3-Oxopalmitoyl-CoA <=> Tetradecanoyl-CoA + Acetyl-CoA. Tetradecanoyl-CoA + Acetyl-CoA <=> CoA + 3-Oxopalmitoyl-CoA (R03991, EC 2.3.1.16). Catalysed by acetyl-CoA acyltransferase: PGH26_11175.
- 3-Oxotetradecanoyl-CoA <=> Lauroyl-CoA + Acetyl-CoA. Lauroyl-CoA + Acetyl-CoA <=> CoA + 3-Oxotetradecanoyl-CoA (R03858, EC 2.3.1.16). Catalysed by acetyl-CoA acyltransferase: PGH26_11175.
- 3-Oxododecanoyl-CoA <=> Decanoyl-CoA + Acetyl-CoA. Decanoyl-CoA + Acetyl-CoA <=> CoA + 3-Oxododecanoyl-CoA (R04742, EC 2.3.1.16). Catalysed by acetyl-CoA acyltransferase: PGH26_11175.
- 3-Oxodecanoyl-CoA <=> Octanoyl-CoA + Acetyl-CoA. Octanoyl-CoA + Acetyl-CoA <=> CoA + 3-Oxodecanoyl-CoA (R03778, EC 2.3.1.16). Catalysed by acetyl-CoA acyltransferase: PGH26_11175.
- 3-Oxooctanoyl-CoA <=> Hexanoyl-CoA + Acetyl-CoA. Hexanoyl-CoA + Acetyl-CoA <=> CoA + 3-Oxooctanoyl-CoA (R04747, EC 2.3.1.16). Catalysed by acetyl-CoA acyltransferase: PGH26_11175.
- 3-Oxohexanoyl-CoA <=> Butanoyl-CoA + Acetyl-CoA. Acetyl-CoA + Butanoyl-CoA <=> CoA + 3-Oxohexanoyl-CoA (R01177, EC 2.3.1.16). Catalysed by acetyl-CoA acyltransferase: PGH26_11175.
- Acetoacetyl-CoA <=> Acetyl-CoA. 2 Acetyl-CoA <=> CoA + Acetoacetyl-CoA (R00238, EC 2.3.1.16). Catalysed by acetyl-CoA acyltransferase: PGH26_11175.
- Acetyl-CoA <=> Malonyl-CoA. ATP + Acetyl-CoA + HCO3- <=> ADP + Orthophosphate + Malonyl-CoA (R00742, EC 6.4.1.2). Catalysed by acetyl-CoA carboxylase, biotin carboxylase subunit: accC (PGH26_06490); acetyl-CoA carboxylase carboxyl transferase subunit beta: accD (PGH26_09745).
- Propanoyl-CoA <=> (S)-Methylmalonyl-CoA. ATP + Propanoyl-CoA + HCO3- <=> ADP + Orthophosphate + (S)-Methylmalonyl-CoA (R01859, EC 6.4.1.3). Catalysed by propionyl-CoA carboxylase beta subunit: PGH26_06640.
- Malonyl-CoA + Acyl-carrier protein <=> Malonyl-[acyl-carrier protein]. Malonyl-CoA + Acyl-carrier protein <=> CoA + Malonyl-[acyl-carrier protein] (R01626, EC 2.3.1.39). Catalysed by [acyl-carrier-protein] S-malonyltransferase: fabD (PGH26_04750).
- 3-Oxo-OPC8-CoA <=> OPC6-CoA. OPC6-CoA + Acetyl-CoA <=> CoA + 3-Oxo-OPC8-CoA (R07891, EC 2.3.1.16). Catalysed by acetyl-CoA acyltransferase: PGH26_11175.
- 3-Oxo-OPC6-CoA <=> OPC4-CoA. OPC4-CoA + Acetyl-CoA <=> CoA + 3-Oxo-OPC6-CoA (R07895, EC 2.3.1.16). Catalysed by acetyl-CoA acyltransferase: PGH26_11175.
- 3-Oxo-OPC4-CoA <=> (+)-7-Isojasmonic acid CoA. (+)-7-Isojasmonic acid CoA + Acetyl-CoA <=> CoA + 3-Oxo-OPC4-CoA (R07899, EC 2.3.1.16). Catalysed by acetyl-CoA acyltransferase: PGH26_11175.
- Pyruvate <=> Oxaloacetate. ATP + Pyruvate + HCO3- <=> ADP + Orthophosphate + Oxaloacetate (R00344, EC 6.4.1.1). Catalysed by pyruvate carboxylase: pyc (PGH26_04310).
- 2-Oxoglutarate <=> L-Glutamate. L-Glutamate + NADP+ + H2O <=> 2-Oxoglutarate + Ammonia + NADPH + H+ (R00248, EC 1.4.1.4). Catalysed by glutamate dehydrogenase (NADP+): gdhA (PGH26_10350).
- GTP <=> Formamidopyrimidine nucleoside triphosphate. GTP + H2O <=> Formamidopyrimidine nucleoside triphosphate (R00428, EC 3.5.4.16). Catalysed by GTP cyclohydrolase IA: folE (PGH26_05640).
- Formamidopyrimidine nucleoside triphosphate <=> 2,5-Diaminopyrimidine nucleoside triphosphate. Formamidopyrimidine nucleoside triphosphate + H2O <=> 2,5-Diaminopyrimidine nucleoside triphosphate + Formate (R05046, EC 3.5.4.16). Catalysed by GTP cyclohydrolase IA: folE.
- 2,5-Diaminopyrimidine nucleoside triphosphate <=> 2,5-Diamino-6-(5'-triphosphoryl-3',4'-trihydroxy-2'-oxopentyl)-amino-4-oxopyrimidine (R05048, EC 3.5.4.16). Catalysed by GTP cyclohydrolase IA: folE.
- 2,5-Diamino-6-(5'-triphosphoryl-3',4'-trihydroxy-2'-oxopentyl)-amino-4-oxopyrimidine <=> 7,8-Dihydroneopterin 3'-triphosphate. 7,8-Dihydroneopterin 3'-triphosphate + H2O <=> 2,5-Diamino-6-(5'-triphosphoryl-3',4'-trihydroxy-2'-oxopentyl)-amino-4-oxopyrimidine (R04639, EC 3.5.4.16). Catalysed by GTP cyclohydrolase IA: folE.
- 7,8-Dihydroneopterin <=> 6-(Hydroxymethyl)-7,8-dihydropterin. 7,8-Dihydroneopterin <=> Glycolaldehyde + 6-(Hydroxymethyl)-7,8-dihydropterin (R03504, EC 4.1.2.25). Catalysed by 7,8-dihydroneopterin aldolase/epimerase/oxygenase: folB (PGH26_00445).
- 6-(Hydroxymethyl)-7,8-dihydropterin <=> 6-Hydroxymethyl-7,8-dihydropterin diphosphate. ATP + 6-(Hydroxymethyl)-7,8-dihydropterin <=> AMP + 6-Hydroxymethyl-7,8-dihydropterin diphosphate (R03503, EC 2.7.6.3). Catalysed by 2-amino-4-hydroxy-6-hydroxymethyldihydropteridine diphosphokinase: folK (PGH26_00450).
- 6-(Hydroxymethyl)-7,8-dihydropterin <=> Dihydropteroate. 6-(Hydroxymethyl)-7,8-dihydropterin + 4-Aminobenzoate <=> Dihydropteroate + H2O (R03066, EC 2.5.1.15). Catalysed by dihydropteroate synthase: folP (PGH26_00440).
- 6-Hydroxymethyl-7,8-dihydropterin diphosphate <=> Dihydropteroate. 6-Hydroxymethyl-7,8-dihydropterin diphosphate + 4-Aminobenzoate <=> Diphosphate + Dihydropteroate (R03067, EC 2.5.1.15). Catalysed by dihydropteroate synthase: folP.
- 5'-Methylthioadenosine <=> S-Methyl-5-thio-D-ribose 1-phosphate. 5'-Methylthioadenosine + Orthophosphate <=> Adenine + S-Methyl-5-thio-D-ribose 1-phosphate (R01402, EC 2.4.2.28). Catalysed by purine-nucleoside/S-methyl-5'-thioadenosine phosphorylase / adenosine deaminase: pgeF (PGH26_15555).
- 15-cis-Phytoene <=> all-trans-Phytofluene. 15-cis-Phytoene + Acceptor <=> all-trans-Phytofluene + Reduced acceptor (R09692, EC 1.3.99.28, 1.3.99.29, 1.3.99.31). Catalysed by phytoene desaturase: crtI (PGH26_12575), crtI (PGH26_14160).
- all-trans-Phytofluene <=> all-trans-zeta-Carotene. all-trans-Phytofluene + Acceptor <=> all-trans-zeta-Carotene + Reduced acceptor (R04787, EC 1.3.99.28, 1.3.99.29, 1.3.99.31). Catalysed by phytoene desaturase: crtI.
- all-trans-zeta-Carotene <=> all-trans-Neurosporene. all-trans-zeta-Carotene + Reduced acceptor + Oxygen <=> all-trans-Neurosporene + 2 H2O + Acceptor (R04798, EC 1.3.99.26, 1.3.99.28, 1.3.99.31). Catalysed by phytoene desaturase: crtI.
- all-trans-Neurosporene <=> Lycopene. all-trans-Neurosporene + Reduced acceptor + Oxygen <=> Lycopene + Acceptor + 2 H2O (R04800, EC 1.3.99.26, 1.3.99.31). Catalysed by phytoene desaturase: crtI.
- Isochorismate <=> 2-Succinyl-5-enolpyruvyl-6-hydroxy-3-cyclohexene-1-carboxylate. Isochorismate + 2-Oxoglutarate <=> 2-Succinyl-5-enolpyruvyl-6-hydroxy-3-cyclohexene-1-carboxylate + CO2 (R08165, EC 2.2.1.9). Catalysed by 2-succinyl-5-enolpyruvyl-6-hydroxy-3-cyclohexene-1-carboxylate synthase: menD (PGH26_10740).
- 2-Succinyl-5-enolpyruvyl-6-hydroxy-3-cyclohexene-1-carboxylate <=> (1R,6R)-6-Hydroxy-2-succinylcyclohexa-2,4-diene-1-carboxylate. 2-Succinyl-5-enolpyruvyl-6-hydroxy-3-cyclohexene-1-carboxylate <=> (1R,6R)-6-Hydroxy-2-succinylcyclohexa-2,4-diene-1-carboxylate + Pyruvate (R08166, EC 4.2.99.20). Catalysed by 2-succinyl-6-hydroxy-2,4-cyclohexadiene-1-carboxylate synthase: menH (PGH26_10735).
- (1R,6R)-6-Hydroxy-2-succinylcyclohexa-2,4-diene-1-carboxylate <=> 2-Succinylbenzoate. 2-Succinylbenzoate + H2O <=> (1R,6R)-6-Hydroxy-2-succinylcyclohexa-2,4-diene-1-carboxylate (R04031, EC 4.2.1.113). Catalysed by o-succinylbenzoate synthase: menC (PGH26_05385).
- 2-Succinylbenzoyl-CoA <=> 1,4-Dihydroxy-2-naphthoyl-CoA. 2-Succinylbenzoyl-CoA <=> 1,4-Dihydroxy-2-naphthoyl-CoA + H2O (R07263, EC 4.1.3.36). Catalysed by naphthoate synthase: menB (PGH26_10730).
- Guanosine <=> alpha-D-Ribose 1-phosphate. Guanosine + Orthophosphate <=> Guanine + alpha-D-Ribose 1-phosphate (R02147, EC 2.4.2.1). Catalysed by purine-nucleoside phosphorylase: deoD (PGH26_07945); purine-nucleoside/S-methyl-5'-thioadenosine phosphorylase / adenosine deaminase: pgeF.
- 2,5-Diamino-6-(5-phospho-D-ribosylamino)pyrimidin-4(3H)-one <=> 5-Amino-6-(5'-phosphoribosylamino)uracil. 2,5-Diamino-6-(5-phospho-D-ribosylamino)pyrimidin-4(3H)-one + H2O <=> 5-Amino-6-(5'-phosphoribosylamino)uracil + Ammonia (R03459, EC 3.5.4.26). Catalysed by diaminohydroxyphosphoribosylaminopyrimidine deaminase / 5-amino-6-(5-phosphoribosylamino)uracil reductase: ribD (PGH26_15705).
- 5-Amino-6-(5'-phosphoribosylamino)uracil <=> 5-Amino-6-(5'-phospho-D-ribitylamino)uracil. 5-Amino-6-(5'-phospho-D-ribitylamino)uracil + NADP+ <=> 5-Amino-6-(5'-phosphoribosylamino)uracil + NADPH + H+ (R03458, EC 1.1.1.193). Catalysed by diaminohydroxyphosphoribosylaminopyrimidine deaminase / 5-amino-6-(5-phosphoribosylamino)uracil reductase: ribD.
- 5-Amino-6-(1-D-ribitylamino)uracil + L-3,4-Dihydroxybutan-2-one 4-phosphate <=> 6,7-Dimethyl-8-(D-ribityl)lumazine. 5-Amino-6-(1-D-ribitylamino)uracil + L-3,4-Dihydroxybutan-2-one 4-phosphate <=> 6,7-Dimethyl-8-(D-ribityl)lumazine + 2 H2O + Orthophosphate (R04457, EC 2.5.1.78). Catalysed by 6,7-dimethyl-8-ribityllumazine synthase: ribE (PGH26_15720).
- 6,7-Dimethyl-8-(D-ribityl)lumazine <=> Riboflavin. 2 6,7-Dimethyl-8-(D-ribityl)lumazine <=> Riboflavin + 5-Amino-6-(1-D-ribitylamino)uracil (R00066, EC 2.5.1.9). Catalysed by riboflavin synthase: ribE (PGH26_15710).
- Adenylyl-[sulfur-carrier protein] <=> Thiocarboxy-[sulfur-carrier protein]. [Enzyme]-S-sulfanylcysteine + Adenylyl-[sulfur-carrier protein] + Reduced acceptor <=> AMP + Thiocarboxy-[sulfur-carrier protein] + [Enzyme]-cysteine + Acceptor (R07461, EC 2.8.1.4). Catalysed by tRNA uracil 4-sulfurtransferase: thiI (PGH26_09830).
- 4-Amino-5-hydroxymethyl-2-methylpyrimidine diphosphate + 2-(2-Carboxy-4-methylthiazol-5-yl)ethyl phosphate <=> Thiamin monophosphate. 4-Amino-5-hydroxymethyl-2-methylpyrimidine diphosphate + 2-(2-Carboxy-4-methylthiazol-5-yl)ethyl phosphate <=> Thiamin monophosphate + Diphosphate + CO2 (R10712, EC 2.5.1.3). Catalysed by thiamine-phosphate pyrophosphorylase: thiE.
- L-Homoserine <=> O-Succinyl-L-homoserine. Succinyl-CoA + L-Homoserine <=> CoA + O-Succinyl-L-homoserine (R01777, EC 2.3.1.46). Catalysed by homoserine O-succinyltransferase/O-acetyltransferase: metA (PGH26_10385).
- L-Homoserine <=> O-Phospho-L-homoserine. ATP + L-Homoserine <=> ADP + O-Phospho-L-homoserine (R01771, EC 2.7.1.39). Catalysed by homoserine kinase: thrB (PGH26_00155).
- L-Homocysteine <=> L-Methionine. 5-Methyltetrahydrofolate + L-Homocysteine <=> Tetrahydrofolate + L-Methionine (R00946, EC 2.1.1.13). Catalysed by 5-methyltetrahydrofolate--homocysteine methyltransferase: metH (PGH26_14965).
- Adenosyl cobyrinate hexaamide <=> Adenosyl cobinamide. ATP + Adenosyl cobyrinate hexaamide + (R)-1-Aminopropan-2-ol <=> ADP + Orthophosphate + Adenosyl cobinamide (R07302, EC 6.3.1.10). Catalysed by adenosylcobinamide-phosphate synthase: cbiB (PGH26_01515).
- Adenosyl cobyrinate hexaamide <=> Adenosyl cobinamide phosphate. Adenosyl cobyrinate hexaamide + D-1-Aminopropan-2-ol O-phosphate + ATP <=> Adenosyl cobinamide phosphate + ADP + Orthophosphate (R06529, EC 6.3.1.10). Catalysed by adenosylcobinamide-phosphate synthase: cbiB.
- Adenosine-GDP-cobinamide + alpha-Ribazole <=> Cobamide coenzyme. Cobamide coenzyme + GMP <=> Adenosine-GDP-cobinamide + alpha-Ribazole (R05223, EC 2.7.8.26). Catalysed by adenosylcobinamide-GDP ribazoletransferase: cobS (PGH26_01530).
- 3-Oxoadipyl-CoA <=> Succinyl-CoA. Succinyl-CoA + Acetyl-CoA <=> CoA + 3-Oxoadipyl-CoA (R00829, EC 2.3.1.16). Catalysed by acetyl-CoA acyltransferase: PGH26_11175.
- (S)-3-Hydroxy-3-methylglutaryl-CoA <=> Acetoacetate. (S)-3-Hydroxy-3-methylglutaryl-CoA <=> Acetyl-CoA + Acetoacetate (R01360, EC 4.1.3.4). Catalysed by hydroxymethylglutaryl-CoA lyase: PGH26_05370.
- Oxaloacetate <=> L-Aspartate. L-Aspartate + 2-Oxoglutarate <=> Oxaloacetate + L-Glutamate (R00355, EC 2.6.1.1). Catalysed by aspartate aminotransferase: PGH26_05800.
- Indoleglycerol phosphate <=> Indole. Indoleglycerol phosphate <=> Indole + D-Glyceraldehyde 3-phosphate (R02340, EC 4.2.1.20). Catalysed by tryptophan synthase alpha chain: trpA (PGH26_15150).
- 3-Methyl-2-oxobutanoic acid <=> 2-Dehydropantoate. 5,10-Methylenetetrahydrofolate + 3-Methyl-2-oxobutanoic acid + H2O <=> Tetrahydrofolate + 2-Dehydropantoate (R01226, EC 2.1.2.11). Catalysed by 3-methyl-2-oxobutanoate hydroxymethyltransferase: panB (PGH26_05775).
- Acetate <=> Acetyl-CoA. ATP + Acetate + CoA <=> AMP + Diphosphate + Acetyl-CoA (R00235, EC 6.2.1.1). Catalysed by acetyl-CoA synthetase: acsA (PGH26_09875).
- D-Glucose 1-phosphate <=> UDP-glucose. UTP + D-Glucose 1-phosphate <=> Diphosphate + UDP-glucose (R00289, EC 2.7.7.9). Catalysed by UTP--glucose-1-phosphate uridylyltransferase: galU (PGH26_02990).
- 10-Formyltetrahydrofolate <=> 5,10-Methenyltetrahydrofolate. 5,10-Methenyltetrahydrofolate + H2O <=> 10-Formyltetrahydrofolate + H+ (R01655, EC 3.5.4.9). Catalysed by methylenetetrahydrofolate dehydrogenase (NADP+) / methenyltetrahydrofolate cyclohydrolase: folD (PGH26_06505).
- 5,10-Methenyltetrahydrofolate <=> 5,10-Methylenetetrahydrofolate. 5,10-Methylenetetrahydrofolate + NADP+ <=> 5,10-Methenyltetrahydrofolate + NADPH (R01220, EC 1.5.1.5). Catalysed by methylenetetrahydrofolate dehydrogenase (NADP+) / methenyltetrahydrofolate cyclohydrolase: folD.
- Adenosine <=> Inosine. Adenosine + H2O <=> Inosine + Ammonia (R01560, EC 3.5.4.4). Catalysed by purine-nucleoside/S-methyl-5'-thioadenosine phosphorylase / adenosine deaminase: pgeF.
- Inosine <=> Hypoxanthine. Inosine + Orthophosphate <=> Hypoxanthine + alpha-D-Ribose 1-phosphate (R01863, EC 2.4.2.1). Catalysed by purine-nucleoside phosphorylase: deoD; purine-nucleoside/S-methyl-5'-thioadenosine phosphorylase / adenosine deaminase: pgeF.
- Thiamin monophosphate <=> Thiamine. Thiamin monophosphate + H2O <=> Thiamine + Orthophosphate (R02135, EC 3.1.3.100). Catalysed by ribosome biogenesis GTPase / thiamine phosphate phosphatase: rsgA (PGH26_02535), rsgA (PGH26_04690).
- Orotate + 5-Phospho-alpha-D-ribose 1-diphosphate <=> Orotidine 5'-phosphate. Orotidine 5'-phosphate + Diphosphate <=> Orotate + 5-Phospho-alpha-D-ribose 1-diphosphate (R01870, EC 2.4.2.10). Catalysed by orotate phosphoribosyltransferase: pyrE (PGH26_04635).
- Orotidine 5'-phosphate <=> UMP. Orotidine 5'-phosphate <=> UMP + CO2 (R00965, EC 4.1.1.23). Catalysed by orotidine-5'-phosphate decarboxylase: pyrF (PGH26_04630).
- N-Formimino-L-glutamate <=> L-Glutamate. N-Formimino-L-glutamate + H2O <=> L-Glutamate + Formamide (R02285, EC 3.5.3.8). Catalysed by formiminoglutamase: hutG (PGH26_02610).
- Dethiobiotin <=> Biotin. Dethiobiotin + Sulfur donor + 2 S-Adenosyl-L-methionine + 2 e- + 2 H+ <=> Biotin + 2 L-Methionine + 2 5'-Deoxyadenosine (R01078, EC 2.8.1.6). Catalysed by biotin synthase: bioB (PGH26_15610).
- L-Threonine <=> 2-Oxobutanoate. L-Threonine <=> 2-Oxobutanoate + Ammonia (R00996, EC 4.3.1.19). Catalysed by threonine dehydratase: ilvA (PGH26_08055).
- S-Adenosyl-L-methionine <=> S-Adenosyl-L-homocysteine (R10404, EC 2.1.1.-). Catalysed by putative AdoMet-dependent methyltransferase: PGH26_07460.
- Ammonia <=> L-Glutamine. ATP + L-Glutamate + Ammonia <=> ADP + Orthophosphate + L-Glutamine (R00253, EC 6.3.1.2). Catalysed by glutamine synthetase: glnA (PGH26_07160), glnA (PGH26_07170).
- 1-(2-Carboxyphenylamino)-1-deoxy-D-ribulose 5-phosphate <=> Indoleglycerol phosphate. 1-(2-Carboxyphenylamino)-1-deoxy-D-ribulose 5-phosphate <=> Indoleglycerol phosphate + CO2 + H2O (R03508, EC 4.1.1.48). Catalysed by indole-3-glycerol phosphate synthase: trpC (PGH26_15165).
- Indoleglycerol phosphate <=> L-Tryptophan. L-Serine + Indoleglycerol phosphate <=> L-Tryptophan + D-Glyceraldehyde 3-phosphate + H2O (R02722, EC 4.2.1.20). Catalysed by tryptophan synthase alpha chain: trpA.
- (2R)-3-Sulfolactate <=> 3-Sulfopyruvate. (2R)-3-Sulfolactate + NAD+ <=> 3-Sulfopyruvate + NADH + H+ (R07136, EC 1.1.1.37). Catalysed by malate dehydrogenase: mdh.
- L-Tyrosine <=> 3-(4-Hydroxyphenyl)pyruvate. L-Tyrosine + 2-Oxoglutarate <=> 3-(4-Hydroxyphenyl)pyruvate + L-Glutamate (R00734, EC 2.6.1.1, 2.6.1.9). Catalysed by aspartate aminotransferase: PGH26_05800; histidinol-phosphate aminotransferase: hisC.
- (R)-Pantoate + beta-Alanine <=> Pantothenate. ATP + (R)-Pantoate + beta-Alanine <=> AMP + Diphosphate + Pantothenate (R02473, EC 6.3.2.1). Catalysed by pantoate--beta-alanine ligase: panC (PGH26_05780).
- O-Phospho-L-homoserine <=> L-Threonine. O-Phospho-L-homoserine + H2O <=> L-Threonine + Orthophosphate (R01466, EC 4.2.3.1). Catalysed by threonine synthase: thrC (PGH26_00150).
- Nitrate <=> Nitrite. Nitrite + Acceptor + H2O <=> Nitrate + Reduced acceptor (R00798, EC 1.7.99.-). Catalysed by nitrate reductase / nitrite oxidoreductase, beta subunit: narH (PGH26_01085); nitrate reductase gamma subunit: narI (PGH26_01095).
- GTP <=> (8S)-3',8-Cyclo-7,8-dihydroguanosine 5'-triphosphate. GTP + S-Adenosyl-L-methionine + Reduced acceptor <=> (8S)-3',8-Cyclo-7,8-dihydroguanosine 5'-triphosphate + 5'-Deoxyadenosine + L-Methionine + Acceptor (R09394, EC 4.1.99.22). Catalysed by GTP 3',8-cyclase: moaA (PGH26_01165).
- (8S)-3',8-Cyclo-7,8-dihydroguanosine 5'-triphosphate <=> Precursor Z. (8S)-3',8-Cyclo-7,8-dihydroguanosine 5'-triphosphate + H2O <=> Precursor Z + Diphosphate (R11372, EC 4.6.1.17). Catalysed by cyclic pyranopterin monophosphate synthase: moaC (PGH26_01135).
- Molybdopterin <=> Adenylated molybdopterin. ATP + Molybdopterin <=> Diphosphate + Adenylated molybdopterin (R09726, EC 2.7.7.75). Catalysed by molybdopterin adenylyltransferase: PGH26_01130.
- L-Serine <=> Pyruvate. L-Serine <=> Pyruvate + Ammonia (R00220, EC 4.3.1.17, 4.3.1.19). Catalysed by L-serine dehydratase: sdaAB (PGH26_04725), sdaAA (PGH26_04730); threonine dehydratase: ilvA.
- Decaprenol phosphate + UDP-N-acetyl-D-glucosamine <=> GlcNAc-pyrophosphoryldecaprenol. UDP-N-acetyl-D-glucosamine + Decaprenol phosphate <=> UMP + GlcNAc-pyrophosphoryldecaprenol (R12075, EC 2.7.8.35). Catalysed by UDP-GlcNAc:undecaprenyl-phosphate/decaprenyl-phosphate GlcNAc-1-phosphate transferase: PGH26_03295.
- [Lipoyl-carrier protein E2]-N6-octanoyl-L-lysine <=> Enzyme N6-(dihydrolipoyl)lysine. [Lipoyl-carrier protein E2]-N6-octanoyl-L-lysine + [Fe-S] cluster scaffold protein carrying a [4Fe-4S]2+ cluster + 2 S-Adenosyl-L-methionine + 2 Reduced [2Fe-2S] ferredoxin + 8 H+ <=> Enzyme N6-(dihydrolipoyl)lysine + [Fe-S] cluster scaffold protein + 2 Hydrogen sulfide + 4 Fe2+ + 2 L-Methionine + 2 5'-Deoxyadenosine + 2 Oxidized [2Fe-2S] ferredoxin (R12423, EC 2.8.1.8). Catalysed by lipoyl synthase: lipA.
- L-Arogenate <=> L-Phenylalanine. L-Arogenate <=> L-Phenylalanine + H2O + CO2 (R00691, EC 4.2.1.51). Catalysed by prephenate dehydratase: pheA.
- L-Glutamate 5-semialdehyde <=> L-Glutamate. L-Glutamate 5-semialdehyde + NADP+ + H2O <=> L-Glutamate + NADPH + H+ (R13148, EC 1.2.1.88). Catalysed by 1-pyrroline-5-carboxylate dehydrogenase: pruA (PGH26_10895).
- Nitrate <=> Nitrite. Nitrate + Hydroquinone <=> Nitrite + Quinone + H2O (R09497, EC 1.7.5.1). Catalysed by nitrate reductase / nitrite oxidoreductase, beta subunit: narH; nitrate reductase gamma subunit: narI.
- UDP-N-acetyl-alpha-D-glucosamine <=> UDP-N-acetyl-D-mannosamine (R00420, EC 5.1.3.14). Catalysed by UDP-N-acetylglucosamine 2-epimerase (non-hydrolysing): wecB (PGH26_01710).
- Hexadecanoic acid <=> Palmitoyl-CoA. ATP + Hexadecanoic acid + CoA <=> AMP + Palmitoyl-CoA + Diphosphate (R01280, EC 6.2.1.3). Catalysed by long-chain-fatty-acid---CoA ligase: PGH26_09445.
- 2-Oxoadipate <=> Glutaryl-CoA. 2-Oxoadipate + CoA + NAD+ <=> Glutaryl-CoA + CO2 + NADH + H+ (R01933, EC 1.2.1.-). Catalysed by dihydrolipoyl dehydrogenase: lpdA; 2-oxoglutarate dehydrogenase E2 component (dihydrolipoamide succinyltransferase): odhB.
- 4,4'-Diaponeurosporenic acid <=> Glucosyl-4,4'-diaponeurosporenoate (R07655, EC 2.4.1.-). Catalysed by 4,4'-diaponeurosporenoate glycosyltransferase: PGH26_14175.
- Malonyl-[acyl-carrier protein] + Hexadecanoyl-[acp] <=> 3-Oxostearoyl-[acp]. Hexadecanoyl-[acp] + Malonyl-[acyl-carrier protein] <=> 3-Oxostearoyl-[acp] + Acyl-carrier protein + CO2 (R07762, EC 2.3.1.179). Catalysed by 3-oxoacyl-[acyl-carrier-protein] synthase II: fabF.
- 3-Oxostearoyl-[acp] <=> (3R)-3-Hydroxyoctadecanoyl-[acyl-carrier protein]. 3-Oxostearoyl-[acp] + NADPH + H+ <=> (3R)-3-Hydroxyoctadecanoyl-[acyl-carrier protein] + NADP+ (R07763, EC 1.1.1.100). Catalysed by 3-oxoacyl-[acyl-carrier protein] reductase: fabG.
- (3R)-3-Hydroxyoctadecanoyl-[acyl-carrier protein] <=> (2E)-Octadecenoyl-[acp]. (3R)-3-Hydroxyoctadecanoyl-[acyl-carrier protein] <=> (2E)-Octadecenoyl-[acp] + H2O (R07764, EC 2.3.1.-, 4.2.1.-). Catalysed by 3-hydroxyacyl-[acyl-carrier-protein] dehydratase: fabZ.
- Octanoic acid <=> [Lipoyl-carrier protein E2]-N6-octanoyl-L-lysine. ATP + Octanoic acid + Lipoyl-carrier protein E2 <=> [Lipoyl-carrier protein E2]-N6-octanoyl-L-lysine + AMP + Diphosphate (R12429, EC 6.3.1.20). Catalysed by lipoate---protein ligase: PGH26_03365.
- CoA <=> Acyl-carrier protein. CoA + Apo-[acyl-carrier protein] <=> Adenosine 3',5'-bisphosphate + Acyl-carrier protein (R01625, EC 2.7.8.7). Catalysed by holo-[acyl-carrier protein] synthase: acpS (PGH26_13895).
- Propanoyl-CoA <=> 2-Methylacetoacetyl-CoA. Propanoyl-CoA + Acetyl-CoA <=> CoA + 2-Methylacetoacetyl-CoA (R00927, EC 2.3.1.16). Catalysed by acetyl-CoA acyltransferase: PGH26_11175.
- L-Glutamate <=> L-Glutamine. L-Glutamine + H2O <=> L-Glutamate + Ammonia (R00256, EC 3.5.1.2). Catalysed by phosphoribosylformylglycinamidine synthase subunit PurQ / glutaminase: purQ.
- L-Glutamate <=> D-Glutamate (R00260, EC 5.1.1.3). Catalysed by glutamate racemase: murI (PGH26_09360).
- L-Glutamate <=> (S)-1-Pyrroline-5-carboxylate. (S)-1-Pyrroline-5-carboxylate + NAD+ + 2 H2O <=> L-Glutamate + NADH + H+ (R00707, EC 1.2.1.88). Catalysed by 1-pyrroline-5-carboxylate dehydrogenase: pruA.
- (4R)-4-Hydroxy-2-oxoglutarate <=> L-erythro-4-Hydroxyglutamate. L-erythro-4-Hydroxyglutamate + 2-Oxoglutarate <=> (4R)-4-Hydroxy-2-oxoglutarate + L-Glutamate (R05052, EC 2.6.1.1). Catalysed by aspartate aminotransferase: PGH26_05800.
- L-erythro-4-Hydroxyglutamate <=> L-1-Pyrroline-3-hydroxy-5-carboxylate. L-1-Pyrroline-3-hydroxy-5-carboxylate + NAD+ + 2 H2O <=> L-erythro-4-Hydroxyglutamate + NADH + H+ (R04444, EC 1.2.1.88). Catalysed by 1-pyrroline-5-carboxylate dehydrogenase: pruA.
- L-erythro-4-Hydroxyglutamate <=> L-1-Pyrroline-3-hydroxy-5-carboxylate. L-1-Pyrroline-3-hydroxy-5-carboxylate + NADP+ + 2 H2O <=> L-erythro-4-Hydroxyglutamate + NADPH + H+ (R04445, EC 1.2.1.88). Catalysed by 1-pyrroline-5-carboxylate dehydrogenase: pruA.
- L-erythro-4-Hydroxyglutamate <=> L-4-Hydroxyglutamate semialdehyde. L-erythro-4-Hydroxyglutamate + NADH + H+ <=> L-4-Hydroxyglutamate semialdehyde + NAD+ + H2O (R05051, EC 1.2.1.88). Catalysed by 1-pyrroline-5-carboxylate dehydrogenase: pruA.
- (4R)-4-Hydroxy-2-oxoglutarate <=> L-erythro-4-Hydroxyglutamate. D-Aspartate + (4R)-4-Hydroxy-2-oxoglutarate <=> Oxaloacetate + L-erythro-4-Hydroxyglutamate (R05053, EC 2.6.1.21). Catalysed by D-alanine transaminase: dat (PGH26_09965).
- Pyridoxine <=> Pyridoxine phosphate. ATP + Pyridoxine <=> ADP + Pyridoxine phosphate (R01909, EC 2.7.1.35). Catalysed by pyridoxine kinase: thiD (PGH26_01395).
- Ammonia <=> Carbamoyl phosphate. ATP + Ammonia + HCO3- <=> ADP + Carbamoyl phosphate + H2O (R00150, EC 2.7.2.2). Catalysed by carbamate kinase: arcC (PGH26_15500).
- Carbamoyl phosphate + Oxamate <=> Oxalureate. Carbamoyl phosphate + Oxamate <=> Orthophosphate + Oxalureate (R02937, EC 2.1.3.5). Catalysed by oxamate carbamoyltransferase subunit AllF: fdrA (PGH26_15515).
- Acetate <=> Acetyl adenylate. ATP + Acetate <=> Diphosphate + Acetyl adenylate (R00316, EC 6.2.1.1). Catalysed by acetyl-CoA synthetase: acsA.
- Acetyl adenylate <=> Acetyl-CoA. Acetyl adenylate + CoA <=> AMP + Acetyl-CoA (R00236, EC 6.2.1.1). Catalysed by acetyl-CoA synthetase: acsA.
- Acetaldehyde <=> Acetate. Acetaldehyde + NADP+ + H2O <=> Acetate + NADPH + H+ (R00711, EC 1.2.1.-). Catalysed by aldehyde dehydrogenase: PGH26_14990.
- Pyruvate <=> Acetyl-CoA. Pyruvate + CoA + NAD+ <=> Acetyl-CoA + CO2 + NADH + H+ (R00209, EC 1.2.1.104). Catalysed by pyruvate dehydrogenase E1 component subunit alpha: pdhA (PGH26_04235); pyruvate dehydrogenase E1 component subunit beta: PGH26_04240; dihydrolipoyl dehydrogenase: lpdA.
- L-Cysteate <=> 3-Sulfopyruvate. L-Cysteate + 2-Oxoglutarate <=> 3-Sulfopyruvate + L-Glutamate (R02433, EC 2.6.1.1). Catalysed by aspartate aminotransferase: PGH26_05800.
- Pyruvate <=> D-Alanine. D-Alanine + 2-Oxoglutarate <=> Pyruvate + D-Glutamate (R01148, EC 2.6.1.21). Catalysed by D-alanine transaminase: dat.
- Pyruvate <=> D-Alanine. D-Amino acid + Pyruvate <=> 2-Oxo acid + D-Alanine (R01344, EC 2.6.1.21). Catalysed by D-alanine transaminase: dat.
- 3-Sulfinylpyruvate <=> 3-Sulfino-L-alanine. 3-Sulfino-L-alanine + 2-Oxoglutarate <=> 3-Sulfinylpyruvate + L-Glutamate (R02619, EC 2.6.1.1). Catalysed by aspartate aminotransferase: PGH26_05800.
- Mercaptopyruvate <=> L-Cysteine. L-Cysteine + 2-Oxoglutarate <=> Mercaptopyruvate + Glutamate (R00896, EC 2.6.1.1). Catalysed by aspartate aminotransferase: PGH26_05800.
- Phosphoenolpyruvate <=> Pyruvate. Nucleoside triphosphate + Pyruvate <=> NDP + Phosphoenolpyruvate (R02320, EC 2.7.1.40). Catalysed by pyruvate kinase: pyk.
- L-Threonine O-3-phosphate <=> D-1-Aminopropan-2-ol O-phosphate. L-Threonine O-3-phosphate <=> D-1-Aminopropan-2-ol O-phosphate + CO2 (R06530, EC 4.1.1.81). Catalysed by threonine-phosphate decarboxylase: cobD (PGH26_01520).
